Arginine and proline metabolism in Azospirillum sp. 47_25
Subsystem of 1896971.0 (lanl/friendlyNets), a genome-scale metabolic model of Azospirillum sp. 47_25. It holds 5 reactions and 2 genes.
The model file names no subsystems; reactions are grouped by the subsystem or pathway that their identifiers have in BiGG, VMH, KEGG or MetaCyc, so a group may be only a fragment of its pathway.

- Ornithine + H+ → CO2 + Putrescine in the cytosol. L-ornithine carboxy-lyase (putrescine-forming) (EC 4.1.1.17), encoded by OLA80468.1.
- NADPH + H+ + Putrescine + L-Aspartate4-semialdehyde → H2O + NADP + (2S)-2-amino-5-[(3-aminopropyl)amino]pentanoate in the cytosol. carboxyspermidine:NADP+ oxidoreductase (EC 1.5.1.-, 1.5.1.43), no gene assigned.
- (2S)-2-amino-5-[(3-aminopropyl)amino]pentanoate + H+ → CO2 + Spermidine in the cytosol. carboxyspermidine carboxy-lyase (spermidine-forming) (EC 4.1.1.-, 4.1.1.96), no gene assigned.
- L-Arginine + H+ → Agmatine + CO2 in the cytosol. L-arginine carboxy-lyase (agmatine-forming) (EC 4.1.1.19), encoded by OLA80295.1 or OLA80468.1.
- L-Glutamate5-semialdehyde → 1-Pyrroline-5-carboxylate + H2O + H+ in the cytosol. L-glutamate 5-semialdehyde dehydratase (spontaneous), no gene assigned.

Genes: OLA80468.1, OLA80295.1